AGORA2 Fusobacterium sp 4 8: Ubiquinone and other terpenoid-quinone biosynthesis
Organism: Fusobacterium sp 4 8
21 reactions and 4 genes.

reaction | equation | compartment | EC | gene rule | PMID
CHRPL: Chorismate pyruvate lyase | chorismate -> 4-hydroxybenzoate + Pyruvate | cytosol | 4.1.3.40 | - | -
HBZOPT: Hydroxybenzoate octaprenyltransferase | 4-hydroxybenzoate + all-trans-Octaprenyl diphosphate -> 3-Octaprenyl-4-hydroxybenzoate + Diphosphate | cytosol | 2.5.1.39 | - | -
OPHBDC: Octaprenyl-hydroxybenzoate decarboxylase | 3-Octaprenyl-4-hydroxybenzoate + proton -> 2-Octaprenylphenol + Carbon dioxide | cytosol | 4.1.1.- | - | -
OPHHX3: 2-Octaprenylphenol hydroxylase (anaerobic) | 2-Octaprenylphenol + 2 ATP + 3 Water + Nicotinamide adenine dinucleotide -> 2-Octaprenyl-6-hydroxyphenol + 2 ADP + 3 proton + Nicotinamide adenine dinucleotide - reduced + 2 hydrogenphosphate | cytosol | - | - | -
OHPHM: 2-octaprenyl-6-hydroxyphenol methylase | 2-Octaprenyl-6-hydroxyphenol + S-Adenosyl-L-methionine -> 2-Octaprenyl-6-methoxyphenol + S-Adenosyl-L-homocysteine + proton | cytosol | 2.1.1.222, 2.1.1.64 | - | -
OMPHHX3: 2-octaprenyl-6-methoxyphenol hydroxylase (anaerobic) | 2-Octaprenyl-6-methoxyphenol + 2 ATP + 3 Water + Nicotinamide adenine dinucleotide -> 2-Octaprenyl-6-methoxy-1,4-benzoquinol + 2 ADP + 3 proton + Nicotinamide adenine dinucleotide - reduced + 2 hydrogenphosphate | cytosol | 1.14.13.- | - | -
OMBZLM: 2-Octaprenyl-6-methoxy-benzoquinol methylase | 2-Octaprenyl-6-methoxy-1,4-benzoquinol + S-Adenosyl-L-methionine -> 2-Octaprenyl-3-methyl-6-methoxy- 1,4-benzoquinol + S-Adenosyl-L-homocysteine + proton | cytosol | 2.1.1.201 | - | -
OMMBLHX3: 2-Octaprenyl-3-methyl-6-methoxy-1,4-benzoquinol hydroxylase (anaerobic) | 2-Octaprenyl-3-methyl-6-methoxy- 1,4-benzoquinol + 2 ATP + 3 Water + Nicotinamide adenine dinucleotide -> 2-Octaprenyl-3-methyl-5-hydroxy-6-methoxy-1,4-benzoquinol + 2 ADP + 3 proton + Nicotinamide adenine dinucleotide - reduced + 2 hydrogenphosphate | cytosol | 1.14.13.- | - | -
DMQMT: 3-Dimethylubiquinonol 3-methyltransferase | 2-Octaprenyl-3-methyl-5-hydroxy-6-methoxy-1,4-benzoquinol + S-Adenosyl-L-methionine -> S-Adenosyl-L-homocysteine + proton + Ubiquinol-8 | cytosol | 2.1.1.64 | - | -
AMMQT7rev: S-adenosylmethione:2-demthylmenaquinone methyltransferase (menaquinone 7), reversed | S-Adenosyl-L-homocysteine + proton + Menaquinone 7 -> 2-Demethylmenaquinone 7 + S-Adenosyl-L-methionine | cytosol | 2.1.1.163 | - | -
DHNAOT7: 1,4-dihydroxy-2-naphthoate polyprenyltransferase | 2-Demethylmenaquinone 7 + Carbon dioxide + Nicotinamide adenine dinucleotide - reduced + Diphosphate -> 1,4-Dihydroxy-2-naphthoate + all-trans-Heptaprenyl diphosphate + Nicotinamide adenine dinucleotide | cytosol | 2.5.1.74 | - | -
DHNAOPT: 1,4-dihydroxy-2-naphthoate octaprenyltransferase (EC 2.5.1.74) | 1,4-Dihydroxy-2-naphthoate + Phytyl diphosphate <-> Carbon dioxide + Demethylphylloquinone + proton + Diphosphate | cytosol | 2.5.1.74 | 469607.5.peg.1891 | -
PHYQS: 2-heptaprenyl-1,4-naphthoquinone methyltransferase (EC 2.1.1.163) | S-Adenosyl-L-methionine + Demethylphylloquinone <-> S-Adenosyl-L-homocysteine + proton + phylloquinone | cytosol | 2.1.1.- | 469607.5.peg.1892 or 469607.5.peg.1892 | -
AMMQT8r: S-adenosylmethione:2-demthylmenaquinone methyltransferase (menaquinone 8) | 2-Demethylmenaquinone 8 + S-Adenosyl-L-methionine <-> S-Adenosyl-L-homocysteine + proton + Menaquinone 8 | cytosol | - | 469607.3.1891.peg | -
DHNAOT: 1,4-dihydroxy-2-naphthoate octaprenyltransferase | 1,4-Dihydroxy-2-naphthoate + all-trans-Octaprenyl diphosphate -> 2-Demethylmenaquinone 8 + Carbon dioxide + proton + Diphosphate | cytosol | - | 469607.3.1890.peg | -
DHNAOT4: 1,4-dihydroxy-2-naphthoate octaprenyltransferase | 1,4-Dihydroxy-2-naphthoate + proton + all-trans-Octaprenyl diphosphate -> 2-Demethylmenaquinol 8 + Carbon dioxide + Diphosphate | cytosol | 2.5.1.74 | 469607.5.peg.1891 | -
2S6HCC: 2 succinyl 6 hydroxy 2 4 cyclohexadiene 1 carboxylate synthase | 2-Oxoglutarate + proton + Isochorismate <-> 2-Succinyl-6-hydroxy-2,4-cyclohexadiene-1-carboxylate + Carbon dioxide + Pyruvate | cytosol | 4.2.99.20, 2.2.1.9 | - | -
SUCBZS: O-succinylbenzoate-CoA synthase | 2-Succinyl-6-hydroxy-2,4-cyclohexadiene-1-carboxylate -> Water + o-Succinylbenzoate | cytosol | 4.2.1.- | - | -
SUCBZL: o-succinylbenzoate-CoA ligase | ATP + Coenzyme A + o-Succinylbenzoate -> AMP + Diphosphate + O-Succinylbenzoyl-CoA | cytosol | 6.2.1.26 | - | -
NPHS: naphthoate synthase | O-Succinylbenzoyl-CoA -> Coenzyme A + 1,4-Dihydroxy-2-naphthoate | cytosol | 4.1.3.36 | - | -
ICHORS: isochorismate synthase | chorismate <-> Isochorismate | cytosol | 5.4.99.6 | - | -